Biosynthesis of nucleotide sugars - Glutamicibacter ectropisis
KEGG pathway gey01250
Organism: Glutamicibacter ectropisis (Prokaryotes > Bacteria > Actinomycetota > Glutamicibacter)
Genes are placed on KEGG's reference pathway by orthology. The organism may not use every step.
Only part of this genome's gene assignments is listed here.
Class: Pathway map

[UDP-MurNAc biosynthesis, Fru-6P => UDP-MurNAc (module M00995, complete in this genome)]
1. D-Fructose 6-phosphate => D-Glucosamine 6-phosphate. L-Glutamine + D-Fructose 6-phosphate <=> L-Glutamate + D-Glucosamine 6-phosphate (R00768, EC 2.6.1.16). Catalysed by glutamine---fructose-6-phosphate transaminase (isomerizing): glmS (QMQ05_11425).
2. D-Glucosamine 6-phosphate => alpha-D-Glucosamine 1-phosphate. alpha-D-Glucosamine 1-phosphate <=> D-Glucosamine 6-phosphate (R02060, EC 5.4.2.10). Catalysed by phosphoglucosamine mutase: glmM (QMQ05_11445).
3. alpha-D-Glucosamine 1-phosphate => N-Acetyl-alpha-D-glucosamine 1-phosphate. Acetyl-CoA + alpha-D-Glucosamine 1-phosphate <=> CoA + N-Acetyl-alpha-D-glucosamine 1-phosphate (R05332, EC 2.3.1.157). Catalysed by bifunctional UDP-N-acetylglucosamine pyrophosphorylase / glucosamine-1-phosphate N-acetyltransferase: glmU (QMQ05_03835).
4. N-Acetyl-alpha-D-glucosamine 1-phosphate => UDP-N-acetyl-alpha-D-glucosamine. UTP + N-Acetyl-alpha-D-glucosamine 1-phosphate <=> Diphosphate + UDP-N-acetyl-alpha-D-glucosamine (R00416, EC 2.7.7.23). Catalysed by bifunctional UDP-N-acetylglucosamine pyrophosphorylase / glucosamine-1-phosphate N-acetyltransferase: glmU.
5. UDP-N-acetyl-alpha-D-glucosamine => UDP-N-acetyl-3-(1-carboxyvinyl)-D-glucosamine. Phosphoenolpyruvate + UDP-N-acetyl-alpha-D-glucosamine <=> UDP-N-acetyl-3-(1-carboxyvinyl)-D-glucosamine + Orthophosphate (R00660, EC 2.5.1.7). Catalysed by UDP-N-acetylglucosamine 1-carboxyvinyltransferase: murA (QMQ05_07095).
6. UDP-N-acetyl-3-(1-carboxyvinyl)-D-glucosamine => UDP-N-acetylmuramate. Reaction R03191 or R03192.

[dTDP-L-Rha biosynthesis, Glc-1P => dTDP-L-Rha (module M00793, complete in this genome)]
1. D-Glucose 1-phosphate => dTDP-glucose. dTTP + D-Glucose 1-phosphate <=> Diphosphate + dTDP-glucose (R02328, EC 2.7.7.24). Catalysed by glucose-1-phosphate thymidylyltransferase: rfbA (QMQ05_06785).
2. dTDP-glucose => dTDP-4-oxo-6-deoxy-D-glucose. dTDP-glucose <=> dTDP-4-oxo-6-deoxy-D-glucose + H2O (R06513, EC 4.2.1.46). Catalysed by dTDP-glucose 4,6-dehydratase: rfbB (QMQ05_06790).
3. dTDP-4-oxo-6-deoxy-D-glucose <=> dTDP-4-dehydro-beta-L-rhamnose (R06514, EC 5.1.3.13). Catalysed by dTDP-4-dehydrorhamnose 3,5-epimerase/reductase: rfbD (QMQ05_06795).
4. dTDP-4-dehydro-beta-L-rhamnose => dTDP-L-rhamnose. dTDP-L-rhamnose + NADP+ <=> dTDP-4-dehydro-beta-L-rhamnose + NADPH + H+ (R02777, EC 1.1.1.133). Catalysed by dTDP-4-dehydrorhamnose 3,5-epimerase/reductase: rfbD.

[UDP-Glc biosynthesis, Glc => UDP-Glc (module M00549, complete in this genome)]
1. alpha-D-Glucose => alpha-D-Glucose 6-phosphate. Reaction R01786 or R02189.
2. alpha-D-Glucose 6-phosphate => D-Glucose 1-phosphate. D-Glucose 1-phosphate <=> alpha-D-Glucose 6-phosphate (R00959, EC 5.4.2.2). Catalysed by phosphoglucomutase: pgm (QMQ05_00390).
3. D-Glucose 1-phosphate => UDP-glucose. UTP + D-Glucose 1-phosphate <=> Diphosphate + UDP-glucose (R00289, EC 2.7.7.9). Catalysed by UTP--glucose-1-phosphate uridylyltransferase: galU (QMQ05_07155).

[UDP-Gal biosynthesis, Gal => UDP-Gal (module M00554, complete in this genome)]
1. alpha-D-Galactose => alpha-D-Galactose 1-phosphate. ATP + alpha-D-Galactose <=> ADP + alpha-D-Galactose 1-phosphate (R01092, EC 2.7.1.6). Catalysed by galactokinase: galK (QMQ05_16365).
2. alpha-D-Galactose 1-phosphate => UDP-alpha-D-galactose. UDP-glucose + alpha-D-Galactose 1-phosphate <=> D-Glucose 1-phosphate + UDP-alpha-D-galactose (R00955, EC 2.7.7.12). Catalysed by UDPglucose--hexose-1-phosphate uridylyltransferase: galT (QMQ05_16370).

[Further reactions]
D-Fructose 6-phosphate <=> D-Mannose 6-phosphate. D-Mannose 6-phosphate <=> D-Fructose 6-phosphate (R00772, EC 5.3.1.8). Catalysed by mannose-6-phosphate isomerase: manA (QMQ05_03690).
UDP-glucose => UDP-glucuronate. UDP-glucose + H2O + 2 NAD+ <=> UDP-glucuronate + 2 NADH + 2 H+ (R00286, EC 1.1.1.22). Catalysed by UDPglucose 6-dehydrogenase: QMQ05_11440.
UDP-N-acetyl-alpha-D-glucosamine <=> UDP-N-acetyl-D-mannosamine (R00420, EC 5.1.3.14). Catalysed by UDP-N-acetylglucosamine 2-epimerase (non-hydrolysing): wecB (QMQ05_07005).
UDP-glucose <=> UDP-alpha-D-galactose (R00291, EC 5.1.3.2). Catalysed by UDP-glucose 4-epimerase: galE (QMQ05_07040).
alpha-D-Glucose 6-phosphate <=> D-Fructose 6-phosphate (R13199, EC 5.3.1.9). Catalysed by glucose-6-phosphate isomerase: QMQ05_09345.
D-Fructose => D-Fructose 6-phosphate. ATP + D-Fructose <=> ADP + D-Fructose 6-phosphate (R00760, EC 2.7.1.4). Catalysed by fructokinase: QMQ05_11350.

[Modules complete in this genome]
UDP-Glc biosynthesis, Glc => UDP-Glc (M00549)
UDP-Gal biosynthesis, Gal => UDP-Gal (M00554)
dTDP-L-Rha biosynthesis, Glc-1P => dTDP-L-Rha (M00793)
UDP-GlcNAc biosynthesis, prokaryotes, Fru-6P => UDP-GlcNAc (M00909)
UDP-MurNAc biosynthesis, Fru-6P => UDP-MurNAc (M00995)
UDP-ManNAcA biosynthesis, UDP-GlcNAc => UDP-ManNAcA (M01014)
GDP-Man biosynthesis, Fru-6P => GDP-Man (M01000)
